Model Exported from COBRA Toolbox (hongzhonglu/yeast_GEM_multi_omics_analysis): Transport [erm, gm]
Organism: Saccharomyces cerevisiae S288C
32 reactions and 2 genes.

- diglyceride (1-16:0, 2-16:1) (s_2967) <-> diglyceride (1-16:0, 2-16:1) (s_2996) in the cytoplasm. diglyceride (1-16:0, 2-16:1) transport, ER membrane-Golgi membrane, no gene assigned.
- diglyceride (1-16:1, 2-16:1) (s_2969) <-> diglyceride (1-16:1, 2-16:1) (s_3000) in the cytoplasm. diglyceride (1-16:1, 2-16:1) transport, ER membrane-Golgi membrane, no gene assigned.
- diglyceride (1-18:0, 2-16:1) (s_2971) <-> diglyceride (1-18:0, 2-16:1) (s_3004) in the cytoplasm. diglyceride (1-18:0, 2-16:1) transport, ER membrane-Golgi membrane, no gene assigned.
- diglyceride (1-18:1, 2-16:1) (s_2973) <-> diglyceride (1-18:1, 2-16:1) (s_3008) in the cytoplasm. diglyceride (1-18:1, 2-16:1) transport, ER membrane-Golgi membrane, no gene assigned.
- diglyceride (1-16:0, 2-18:1) (s_2968) <-> diglyceride (1-16:0, 2-18:1) (s_2998) in the cytoplasm. diglyceride (1-16:0, 2-18:1) transport, ER membrane-Golgi membrane, no gene assigned.
- diglyceride (1-16:1, 2-18:1) (s_2970) <-> diglyceride (1-16:1, 2-18:1) (s_3002) in the cytoplasm. diglyceride (1-16:1, 2-18:1) transport, ER membrane-Golgi membrane, no gene assigned.
- diglyceride (1-18:0, 2-18:1) (s_2972) <-> diglyceride (1-18:0, 2-18:1) (s_3006) in the cytoplasm. diglyceride (1-18:0, 2-18:1) transport, ER membrane-Golgi membrane, no gene assigned.
- diglyceride (1-18:1, 2-18:1) (s_2974) <-> diglyceride (1-18:1, 2-18:1) (s_3010) in the cytoplasm. diglyceride (1-18:1, 2-18:1) transport, ER membrane-Golgi membrane, no gene assigned.
- phosphatidate (1-16:0, 2-16:1) (s_2954) <-> phosphatidate (1-16:0, 2-16:1) (s_2993) in the cytoplasm. phosphatidate (1-16:0, 2-16:1) transport, ER membrane-Golgi membrane, no gene assigned.
- phosphatidate (1-16:1, 2-16:1) (s_2956) <-> phosphatidate (1-16:1, 2-16:1) (s_2999) in the cytoplasm. phosphatidate (1-16:1, 2-16:1) transport, ER membrane-Golgi membrane, no gene assigned.
- phosphatidate (1-18:0, 2-16:1) (s_2958) <-> phosphatidate (1-18:0, 2-16:1) (s_3003) in the cytoplasm. phosphatidate (1-18:0, 2-16:1) transport, ER membrane-Golgi membrane, no gene assigned.
- phosphatidate (1-18:1, 2-16:1) (s_2960) <-> phosphatidate (1-18:1, 2-16:1) (s_3007) in the cytoplasm. phosphatidate (1-18:1, 2-16:1) transport, ER membrane-Golgi membrane, no gene assigned.
- phosphatidate (1-16:0, 2-18:1) (s_2955) <-> phosphatidate (1-16:0, 2-18:1) (s_2997) in the cytoplasm. phosphatidate (1-16:0, 2-18:1) transport, ER membrane-Golgi membrane, no gene assigned.
- phosphatidate (1-16:1, 2-18:1) (s_2957) <-> phosphatidate (1-16:1, 2-18:1) (s_3001) in the cytoplasm. phosphatidate (1-16:1, 2-18:1) transport, ER membrane-Golgi membrane, no gene assigned.
- phosphatidate (1-18:0, 2-18:1) (s_2959) <-> phosphatidate (1-18:0, 2-18:1) (s_3005) in the cytoplasm. phosphatidate (1-18:0, 2-18:1) transport, ER membrane-Golgi membrane, no gene assigned.
- phosphatidate (1-18:1, 2-18:1) (s_2961) <-> phosphatidate (1-18:1, 2-18:1) (s_3009) in the cytoplasm. phosphatidate (1-18:1, 2-18:1) transport, ER membrane-Golgi membrane, no gene assigned.
- 1-phosphatidyl-1D-myo-inositol (1-16:0, 2-16:1) (s_3118) <-> 1-phosphatidyl-1D-myo-inositol (1-16:0, 2-16:1) (s_3358) in the cytoplasm. 1-phosphatidyl-1D-myo-inositol (1-16:0, 2-16:1) transport, ER membrane-Golgi membrane, no gene assigned.
- 1-phosphatidyl-1D-myo-inositol (1-16:1, 2-16:1) (s_3119) <-> 1-phosphatidyl-1D-myo-inositol (1-16:1, 2-16:1) (s_3362) in the cytoplasm. 1-phosphatidyl-1D-myo-inositol (1-16:1, 2-16:1) transport, ER membrane-Golgi membrane, no gene assigned.
- 1-phosphatidyl-1D-myo-inositol (1-18:0, 2-16:1) (s_3120) <-> 1-phosphatidyl-1D-myo-inositol (1-18:0, 2-16:1) (s_3364) in the cytoplasm. 1-phosphatidyl-1D-myo-inositol (1-18:0, 2-16:1) transport, ER membrane-Golgi membrane, no gene assigned.
- 1-phosphatidyl-1D-myo-inositol (1-18:1, 2-16:1) (s_3121) <-> 1-phosphatidyl-1D-myo-inositol (1-18:1, 2-16:1) (s_3366) in the cytoplasm. 1-phosphatidyl-1D-myo-inositol (1-18:1, 2-16:1) transport, ER membrane-Golgi membrane, no gene assigned.
- 1-phosphatidyl-1D-myo-inositol (1-16:0, 2-18:1) (s_3122) <-> 1-phosphatidyl-1D-myo-inositol (1-16:0, 2-18:1) (s_3368) in the cytoplasm. 1-phosphatidyl-1D-myo-inositol (1-16:0, 2-18:1) transport, ER membrane-Golgi membrane, no gene assigned.
- 1-phosphatidyl-1D-myo-inositol (1-16:1, 2-18:1) (s_3123) <-> 1-phosphatidyl-1D-myo-inositol (1-16:1, 2-18:1) (s_3370) in the cytoplasm. 1-phosphatidyl-1D-myo-inositol (1-16:1, 2-18:1) transport, ER membrane-Golgi membrane, no gene assigned.
- 1-phosphatidyl-1D-myo-inositol (1-18:0, 2-18:1) (s_3124) <-> 1-phosphatidyl-1D-myo-inositol (1-18:0, 2-18:1) (s_3372) in the cytoplasm. 1-phosphatidyl-1D-myo-inositol (1-18:0, 2-18:1) transport, ER membrane-Golgi membrane, no gene assigned.
- 1-phosphatidyl-1D-myo-inositol (1-18:1, 2-18:1) (s_3125) <-> 1-phosphatidyl-1D-myo-inositol (1-18:1, 2-18:1) (s_3374) in the cytoplasm. 1-phosphatidyl-1D-myo-inositol (1-18:1, 2-18:1) transport, ER membrane-Golgi membrane, no gene assigned.
- phosphatidyl-L-serine (1-16:0, 2-16:1) (s_3109) <-> phosphatidyl-L-serine (1-16:0, 2-16:1) (s_3145) in the cytoplasm. phosphatidyl-L-serine (1-16:0, 2-16:1) transport, ER membrane-Golgi membrane, encoded by NEO1 or DNF3.
- phosphatidyl-L-serine (1-16:1, 2-16:1) (s_3110) <-> phosphatidyl-L-serine (1-16:1, 2-16:1) (s_3149) in the cytoplasm. phosphatidyl-L-serine (1-16:1, 2-16:1) transport, ER membrane-Golgi membrane, encoded by NEO1 or DNF3.
- phosphatidyl-L-serine (1-18:0, 2-16:1) (s_3111) <-> phosphatidyl-L-serine (1-18:0, 2-16:1) (s_3151) in the cytoplasm. phosphatidyl-L-serine (1-18:0, 2-16:1) transport, ER membrane-Golgi membrane, encoded by NEO1 or DNF3.
- phosphatidyl-L-serine (1-18:1, 2-16:1) (s_3112) <-> phosphatidyl-L-serine (1-18:1, 2-16:1) (s_3153) in the cytoplasm. phosphatidyl-L-serine (1-18:1, 2-16:1) transport, ER membrane-Golgi membrane, encoded by NEO1 or DNF3.
- phosphatidyl-L-serine (1-16:0, 2-18:1) (s_3113) <-> phosphatidyl-L-serine (1-16:0, 2-18:1) (s_3155) in the cytoplasm. phosphatidyl-L-serine (1-16:0, 2-18:1) transport, ER membrane-Golgi membrane, encoded by NEO1 or DNF3.
- phosphatidyl-L-serine (1-16:1, 2-18:1) (s_3114) <-> phosphatidyl-L-serine (1-16:1, 2-18:1) (s_3157) in the cytoplasm. phosphatidyl-L-serine (1-16:1, 2-18:1) transport, ER membrane-Golgi membrane, encoded by NEO1 or DNF3.
- phosphatidyl-L-serine (1-18:0, 2-18:1) (s_3115) <-> phosphatidyl-L-serine (1-18:0, 2-18:1) (s_3159) in the cytoplasm. phosphatidyl-L-serine (1-18:0, 2-18:1) transport, ER membrane-Golgi membrane, encoded by NEO1 or DNF3.
- phosphatidyl-L-serine (1-18:1, 2-18:1) (s_3116) <-> phosphatidyl-L-serine (1-18:1, 2-18:1) (s_3161) in the cytoplasm. phosphatidyl-L-serine (1-18:1, 2-18:1) transport, ER membrane-Golgi membrane, encoded by NEO1 or DNF3.

Genes: NEO1, DNF3